AGORA2 Staphylococcus aureus subsp aureus CIGC340D: Cholesterol metabolism
Organism: Staphylococcus aureus subsp aureus CIGC340D
6 reactions and 5 genes.

reaction | equation | compartment | EC | gene rule | PMID
DMATT: Dimethylallyltranstransferase | Dimethylallyl diphosphate + Isopentenyl diphosphate => Geranyl diphosphate + Diphosphate | cytosol | 2.5.1.1 | unknown gene and DH43_RS13400 and unknown genes | -
GRTT: Geranyltranstransferase | Geranyl diphosphate + Isopentenyl diphosphate => Farnesyl diphosphate + Diphosphate | cytosol | 2.5.1.10 | DH43_RS13400 and unknown genes | -
FRDPFT: farnesyl-diphosphate:farnesyl-diphosphate farnesyltransferase (4,4-diapophytoene forming) | 2 Farnesyl diphosphate => Dehydrosqualene + 2 Diphosphate | cytosol | - | DH43_RS06140 | -
FRTT: Farnesyltranstransferase | Farnesyl diphosphate + Isopentenyl diphosphate => 2-trans,6-trans,10-trans-geranylgeranyl diphosphate(3-) + Diphosphate | cytosol | 2.5.1.29 | DH43_RS13140 or DH43_RS13150 | -
FT: Farnesyltranstransferase (Trans, Trans, Cis-Geranylgeranyl Diphosphate-Generating) | Farnesyl diphosphate + Isopentenyl diphosphate => Diphosphate + trans,trans,cis-Geranylgeranyl diphosphate | cytosol | 2.5.1.- | DH43_RS12130 | -
r0488: (R)-Mevalonate:NADP+ Oxidoreductase (Coa Acylating) | CoA + (R)-mevalonate + 2 NADP+ <=> 2 H+ + Hydroxymethylglutaryl-CoA + 2 NADPH | cytosol | 1.1.1.34 | - | -